Pathway: 2-Oxocarboxylic acid metabolism - Methanobrevibacter sp. AbM4
KEGG pathway meb01210
Organism: Methanobrevibacter sp. AbM4 (Prokaryotes > Archaea > Methanobacteriota > Methanobrevibacter)
Genes are placed on KEGG's reference pathway by orthology. The organism may not use every step.
Class: Pathway map

2-Oxocarboxylic acids, also called 2-oxo acids and alpha-keto acids, are the most elementary set of metabolites that includes pyruvate (2-oxopropanoate), 2-oxobutanoate, oxaloacetate (2-oxosuccinate) and 2-oxoglutarate. This diagram illustrates the architecture of chain extension and modification reaction modules for 2-oxocarboxylic acids. The chain extension module RM001 is a tricarboxylic pathway where acetyl-CoA derived carbon is used to extend the chain length by one. The chain modification modules RM002 (including RM032) and RM033, together with a reductive amination step (RC00006 or RC00036), generate basic and branched-chain amino acids, respectively. The modification module RM030 is used in the biosynthesis of glucosinolates, a class of plant secondary metabolites, for conversion to oxime followed by addition of thio-glucose moiety. Furthermore, the chain extension from 2-oxoadipate to 2-oxosuberate is followed by coenzyme B biosynthesis in methonogenic archaea.

[2-Oxocarboxylic acid chain extension, 2-oxoglutarate => 2-oxoadipate => 2-oxopimelate => 2-oxosuberate (module M00608, complete in this genome)]
1) 2-Oxoglutarate + Acetyl-CoA => (R)-2-Hydroxybutane-1,2,4-tricarboxylate. Acetyl-CoA + H2O + 2-Oxoglutarate <=> (R)-2-Hydroxybutane-1,2,4-tricarboxylate + CoA (R00271, EC 2.3.3.14). Catalysed by methanogen homocitrate synthase: aksA (Abm4_0181).
2) (R)-2-Hydroxybutane-1,2,4-tricarboxylate => (Z)-But-1-ene-1,2,4-tricarboxylate. (R)-2-Hydroxybutane-1,2,4-tricarboxylate <=> (Z)-But-1-ene-1,2,4-tricarboxylate + H2O (R03444, EC 4.2.1.114). Catalysed by methanogen homoaconitase large subunit: aksD (Abm4_0180); methanogen homoaconitase small subunit: aksE (Abm4_0514).
3) (Z)-But-1-ene-1,2,4-tricarboxylate => Homoisocitrate. Homoisocitrate <=> (Z)-But-1-ene-1,2,4-tricarboxylate + H2O (R04371, EC 4.2.1.114). Catalysed by methanogen homoaconitase large subunit: aksD; methanogen homoaconitase small subunit: aksE.
Alternative to steps 2-3: (R)-2-Hydroxybutane-1,2,4-tricarboxylate <=> Homoisocitrate (R09720, EC 4.2.1.114). Catalysed by methanogen homoaconitase large subunit: aksD; methanogen homoaconitase small subunit: aksE.
4) Homoisocitrate => 2-Oxoadipate. Homoisocitrate + NAD+ <=> 2-Oxoadipate + CO2 + NADH + H+ (R01934, EC 1.1.1.87). Catalysed by methanogen homoisocitrate dehydrogenase: aksF (Abm4_0999).
5) 2-Oxoadipate + Acetyl-CoA => (R)-(Homo)2-citrate. 2-Oxoadipate + Acetyl-CoA + H2O <=> (R)-(Homo)2-citrate + CoA (R08331, EC 2.3.3.-). Catalysed by methanogen homocitrate synthase: aksA.
6) (R)-(Homo)2-citrate => cis-(Homo)2-aconitate. (R)-(Homo)2-citrate <=> cis-(Homo)2-aconitate + H2O (R10392, EC 4.2.1.114). Catalysed by methanogen homoaconitase large subunit: aksD; methanogen homoaconitase small subunit: aksE.
7) cis-(Homo)2-aconitate => (-)-threo-Iso(homo)2-citrate. cis-(Homo)2-aconitate + H2O <=> (-)-threo-Iso(homo)2-citrate (R10393, EC 4.2.1.114). Catalysed by methanogen homoaconitase large subunit: aksD; methanogen homoaconitase small subunit: aksE.
Alternative to steps 6-7: (R)-(Homo)2-citrate <=> (-)-threo-Iso(homo)2-citrate (R10391, EC 4.2.1.114). Catalysed by methanogen homoaconitase large subunit: aksD; methanogen homoaconitase small subunit: aksE.
8) (-)-threo-Iso(homo)2-citrate => 2-Oxopimelate. (-)-threo-Iso(homo)2-citrate + NAD+ <=> 2-Oxopimelate + CO2 + NADH + H+ (R08214, EC 1.1.1.-). Catalysed by methanogen homoisocitrate dehydrogenase: aksF.
9) 2-Oxopimelate + Acetyl-CoA => (R)-(Homo)3-citrate. 2-Oxopimelate + Acetyl-CoA + H2O <=> (R)-(Homo)3-citrate + CoA (R08332, EC 2.3.3.-). Catalysed by methanogen homocitrate synthase: aksA.
10) (R)-(Homo)3-citrate => cis-(Homo)3-aconitate. (R)-(Homo)3-citrate <=> cis-(Homo)3-aconitate + H2O (R10395, EC 4.2.1.114). Catalysed by methanogen homoaconitase large subunit: aksD; methanogen homoaconitase small subunit: aksE.
11) cis-(Homo)3-aconitate => (-)-threo-Iso(homo)3-citrate. cis-(Homo)3-aconitate + H2O <=> (-)-threo-Iso(homo)3-citrate (R10396, EC 4.2.1.114). Catalysed by methanogen homoaconitase large subunit: aksD; methanogen homoaconitase small subunit: aksE.
Alternative to steps 10-11: (R)-(Homo)3-citrate <=> (-)-threo-Iso(homo)3-citrate (R10394, EC 4.2.1.114). Catalysed by methanogen homoaconitase large subunit: aksD; methanogen homoaconitase small subunit: aksE.
12) (-)-threo-Iso(homo)3-citrate => 2-Oxosuberate. (-)-threo-Iso(homo)3-citrate + NAD+ <=> 2-Oxosuberate + CO2 + NADH + H+ (R08215, EC 1.1.1.-). Catalysed by methanogen homoisocitrate dehydrogenase: aksF.

[Valine/isoleucine biosynthesis, pyruvate => valine / 2-oxobutanoate => isoleucine (module M00019, complete in this genome)]
1) Pyruvate => (S)-2-Acetolactate. (S)-2-Acetolactate + CO2 <=> 2 Pyruvate (R00226, EC 2.2.1.6). Catalysed by acetolactate synthase I/II/III large subunit: ilvB1 (Abm4_0059), ilvB2 (Abm4_0207); acetolactate synthase I/III small subunit: ilvN (Abm4_0060).
2) (S)-2-Acetolactate <=> 3-Hydroxy-3-methyl-2-oxobutanoic acid (R05071, EC 1.1.1.86). Catalysed by ketol-acid reductoisomerase: ilvC (Abm4_0062).
3) 3-Hydroxy-3-methyl-2-oxobutanoic acid => (R)-2,3-Dihydroxy-3-methylbutanoate. (R)-2,3-Dihydroxy-3-methylbutanoate + NADP+ <=> 3-Hydroxy-3-methyl-2-oxobutanoic acid + NADPH + H+ (R04440, EC 1.1.1.86). Catalysed by ketol-acid reductoisomerase: ilvC.
Alternative to steps 2-3: (S)-2-Acetolactate => (R)-2,3-Dihydroxy-3-methylbutanoate. (R)-2,3-Dihydroxy-3-methylbutanoate + NADP+ <=> (S)-2-Acetolactate + NADPH + H+ (R04439, EC 1.1.1.86). Catalysed by ketol-acid reductoisomerase: ilvC.
4) (R)-2,3-Dihydroxy-3-methylbutanoate => 3-Methyl-2-oxobutanoic acid. (R)-2,3-Dihydroxy-3-methylbutanoate <=> 3-Methyl-2-oxobutanoic acid + H2O (R04441, EC 4.2.1.9). Catalysed by dihydroxy-acid dehydratase: ilvD (Abm4_0050).
5) 3-Methyl-2-oxobutanoic acid <=> L-Valine. L-Valine + 2-Oxoglutarate <=> 3-Methyl-2-oxobutanoic acid + L-Glutamate (R01214, EC 2.6.1.42). Catalysed by branched-chain amino acid aminotransferase: ilvE (Abm4_0070).
6) New starting compound: 2-Oxobutanoate => (S)-2-Aceto-2-hydroxybutanoate. Pyruvate + 2-Oxobutanoate <=> (S)-2-Aceto-2-hydroxybutanoate + CO2 (R08648, EC 2.2.1.6). Catalysed by acetolactate synthase I/II/III large subunit: ilvB1, ilvB2; acetolactate synthase I/III small subunit: ilvN.
7) (S)-2-Aceto-2-hydroxybutanoate <=> (R)-3-Hydroxy-3-methyl-2-oxopentanoate (R05069, EC 1.1.1.86). Catalysed by ketol-acid reductoisomerase: ilvC.
8) (R)-3-Hydroxy-3-methyl-2-oxopentanoate => (R)-2,3-Dihydroxy-3-methylpentanoate. (R)-2,3-Dihydroxy-3-methylpentanoate + NADP+ <=> (R)-3-Hydroxy-3-methyl-2-oxopentanoate + NADPH + H+ (R05068, EC 1.1.1.86). Catalysed by ketol-acid reductoisomerase: ilvC.
9) (R)-2,3-Dihydroxy-3-methylpentanoate => (S)-3-Methyl-2-oxopentanoic acid. (R)-2,3-Dihydroxy-3-methylpentanoate <=> (S)-3-Methyl-2-oxopentanoic acid + H2O (R05070, EC 4.2.1.9). Catalysed by dihydroxy-acid dehydratase: ilvD.
10) (S)-3-Methyl-2-oxopentanoic acid <=> L-Isoleucine. L-Isoleucine + 2-Oxoglutarate <=> (S)-3-Methyl-2-oxopentanoic acid + L-Glutamate (R02199, EC 2.6.1.42). Catalysed by branched-chain amino acid aminotransferase: ilvE.

[Ornithine biosynthesis, glutamate => ornithine (module M00028, complete in this genome)]
1) L-Glutamate => N-Acetyl-L-glutamate. Acetyl-CoA + L-Glutamate <=> CoA + N-Acetyl-L-glutamate (R00259, EC 2.3.1.1). Catalysed by glutamate N-acetyltransferase / amino-acid N-acetyltransferase: argJ (Abm4_1010).
2) N-Acetyl-L-glutamate => N-Acetyl-L-glutamate 5-phosphate. ATP + N-Acetyl-L-glutamate <=> ADP + N-Acetyl-L-glutamate 5-phosphate (R02649, EC 2.7.2.8). Catalysed by acetylglutamate kinase: argB (Abm4_1001).
3) N-Acetyl-L-glutamate 5-phosphate => N-Acetyl-L-glutamate 5-semialdehyde. N-Acetyl-L-glutamate 5-semialdehyde + Orthophosphate + NADP+ <=> N-Acetyl-L-glutamate 5-phosphate + NADPH + H+ (R03443, EC 1.2.1.38). Catalysed by N-acetyl-gamma-glutamyl-phosphate reductase: argC (Abm4_0498).
4) N-Acetyl-L-glutamate 5-semialdehyde => N-Acetylornithine. N-Acetylornithine + 2-Oxoglutarate <=> N-Acetyl-L-glutamate 5-semialdehyde + L-Glutamate (R02283, EC 2.6.1.11). Catalysed by acetylornithine/N-succinyldiaminopimelate aminotransferase: argD (Abm4_1669).
5) N-Acetylornithine => L-Ornithine. N-Acetylornithine + L-Glutamate <=> L-Ornithine + N-Acetyl-L-glutamate (R02282, EC 2.3.1.35). Catalysed by glutamate N-acetyltransferase / amino-acid N-acetyltransferase: argJ.

[Isoleucine biosynthesis, pyruvate => 2-oxobutanoate (module M00535, complete in this genome)]
1) Pyruvate => (R)-2-Methylmalate. Acetyl-CoA + Pyruvate + H2O <=> (R)-2-Methylmalate + CoA (R07399, EC 2.3.3.21). Catalysed by (R)-citramalate synthase: cimA (Abm4_0969).
2) (R)-2-Methylmalate => 2-Methylmaleate. (R)-2-Methylmalate <=> 2-Methylmaleate + H2O (R03896, EC 4.2.1.35). Catalysed by 3-isopropylmalate/(R)-2-methylmalate dehydratase large subunit: leuC (Abm4_1710); 3-isopropylmalate/(R)-2-methylmalate dehydratase small subunit: leuD (Abm4_1709).
3) 2-Methylmaleate => D-erythro-3-Methylmalate. 2-Methylmaleate + H2O <=> D-erythro-3-Methylmalate (R03898, EC 4.2.1.35). Catalysed by 3-isopropylmalate/(R)-2-methylmalate dehydratase large subunit: leuC; 3-isopropylmalate/(R)-2-methylmalate dehydratase small subunit: leuD.
4) D-erythro-3-Methylmalate => 2-Oxobutanoate. 2-Oxobutanoate + CO2 + NADH + H+ <=> D-erythro-3-Methylmalate + NAD+ (R00994, EC 1.1.1.85). Catalysed by 3-isopropylmalate dehydrogenase: leuB (Abm4_1705).

[Leucine biosynthesis, 2-oxoisovalerate => 2-oxoisocaproate (module M00432, complete in this genome)]
1) 3-Methyl-2-oxobutanoic acid + Acetyl-CoA => alpha-Isopropylmalate. alpha-Isopropylmalate + CoA <=> Acetyl-CoA + 3-Methyl-2-oxobutanoic acid + H2O (R01213, EC 2.3.3.13). Catalysed by 2-isopropylmalate synthase: leuA (Abm4_0030).
2) alpha-Isopropylmalate => (2R,3S)-3-Isopropylmalate. alpha-Isopropylmalate <=> 2-Isopropylmaleate + H2O (R03968, EC 4.2.1.33). Catalysed by 3-isopropylmalate/(R)-2-methylmalate dehydratase large subunit: leuC; 3-isopropylmalate/(R)-2-methylmalate dehydratase small subunit: leuD. Then: (2R,3S)-3-Isopropylmalate <=> 2-Isopropylmaleate + H2O (R04001, EC 4.2.1.33). Catalysed by 3-isopropylmalate/(R)-2-methylmalate dehydratase large subunit: leuC; 3-isopropylmalate/(R)-2-methylmalate dehydratase small subunit: leuD.
3) (2R,3S)-3-Isopropylmalate => 4-Methyl-2-oxopentanoate. (2R,3S)-3-Isopropylmalate + NAD+ <=> (2S)-2-Isopropyl-3-oxosuccinate + NADH + H+ (R04426, EC 1.1.1.85). Catalysed by 3-isopropylmalate dehydrogenase: leuB. Then: 4-Methyl-2-oxopentanoate + CO2 <=> (2S)-2-Isopropyl-3-oxosuccinate (R01652). Non-enzymatic.

[Further reactions]
L-Aspartate => 4-Phospho-L-aspartate. ATP + L-Aspartate <=> ADP + 4-Phospho-L-aspartate (R00480, EC 2.7.2.4). Catalysed by aspartate kinase: ask (Abm4_0547).
4-Phospho-L-aspartate => L-Aspartate 4-semialdehyde. L-Aspartate 4-semialdehyde + Orthophosphate + NADP+ <=> 4-Phospho-L-aspartate + NADPH + H+ (R02291, EC 1.2.1.11). Catalysed by aspartate-semialdehyde dehydrogenase: asd (Abm4_0550).
Links 2-Oxoglutarate + L-Phenylalanine and L-Glutamate + Phenylpyruvate. L-Phenylalanine + 2-Oxoglutarate <=> Phenylpyruvate + L-Glutamate (R00694, EC 2.6.1.1). Catalysed by aspartate aminotransferase: Abm4_1295, Abm4_1452.
Links 2-Oxoglutarate + L-Tyrosine and L-Glutamate + 3-(4-Hydroxyphenyl)pyruvate. L-Tyrosine + 2-Oxoglutarate <=> 3-(4-Hydroxyphenyl)pyruvate + L-Glutamate (R00734, EC 2.6.1.1). Catalysed by aspartate aminotransferase: Abm4_1295, Abm4_1452.
2-Oxoglutarate => Succinyl-CoA. 2 Reduced ferredoxin + Succinyl-CoA + CO2 + 2 H+ <=> 2 Oxidized ferredoxin + 2-Oxoglutarate + CoA (R01197, EC 1.2.7.11, 1.2.7.3). Catalysed by 2-oxoglutarate/2-oxoacid ferredoxin oxidoreductase subunit alpha: korA (Abm4_0328); 2-oxoglutarate/2-oxoacid ferredoxin oxidoreductase subunit beta: korB (Abm4_0329); 2-oxoglutarate ferredoxin oxidoreductase subunit delta: korD (Abm4_0327); 2-oxoglutarate ferredoxin oxidoreductase subunit gamma: korC (Abm4_0330).
2-Oxoglutarate => Succinyl-CoA. 2-Oxoglutarate + CoA + NAD+ <=> Succinyl-CoA + CO2 + NADH + H+ (R08549, EC 1.2.1.105). Catalysed by dihydrolipoyl dehydrogenase: Abm4_0243.
Homoisocitrate => Oxaloglutarate. Homoisocitrate + NAD+ <=> Oxaloglutarate + NADH + H+ (R04862, EC 1.1.1.87). Catalysed by methanogen homoisocitrate dehydrogenase: aksF.
Oxaloglutarate => 2-Oxoadipate. Oxaloglutarate <=> 2-Oxoadipate + CO2 (R01936, EC 1.1.1.87). Catalysed by methanogen homoisocitrate dehydrogenase: aksF.
2-Oxoadipate => Glutaryl-CoA. 2-Oxoadipate + CoA + NAD+ <=> Glutaryl-CoA + CO2 + NADH + H+ (R01933, EC 1.2.1.-). Catalysed by dihydrolipoyl dehydrogenase: Abm4_0243.
Pyruvate => Acetyl-CoA. Pyruvate + CoA + NAD+ <=> Acetyl-CoA + CO2 + NADH + H+ (R00209, EC 1.2.1.104). Catalysed by dihydrolipoyl dehydrogenase: Abm4_0243.
Pyruvate => Acetyl-CoA. 2 Reduced ferredoxin + Acetyl-CoA + CO2 + 2 H+ <=> 2 Oxidized ferredoxin + Pyruvate + CoA (R01196, EC 1.2.7.1, 1.2.7.11). Catalysed by pyruvate ferredoxin oxidoreductase alpha subunit: porA (Abm4_1434); pyruvate ferredoxin oxidoreductase beta subunit: porB (Abm4_1435); pyruvate ferredoxin oxidoreductase delta subunit: porD (Abm4_1433); pyruvate ferredoxin oxidoreductase gamma subunit: porC (Abm4_1432); 2-oxoglutarate/2-oxoacid ferredoxin oxidoreductase subunit alpha: korA; 2-oxoglutarate/2-oxoacid ferredoxin oxidoreductase subunit beta: korB.
3-Methyl-2-oxobutanoic acid => 2-Methylpropanoyl-CoA. 3-Methyl-2-oxobutanoic acid + CoA + NAD+ <=> 2-Methylpropanoyl-CoA + CO2 + NADH + H+ (R01210, EC 1.2.1.25). Catalysed by dihydrolipoyl dehydrogenase: Abm4_0243.
2-Oxobutanoate => Propanoyl-CoA. 2 Oxidized ferredoxin + 2-Oxobutanoate + CoA <=> 2 Reduced ferredoxin + Propanoyl-CoA + CO2 + 2 H+ (R01199, EC 1.2.7.1). Catalysed by pyruvate ferredoxin oxidoreductase alpha subunit: porA; pyruvate ferredoxin oxidoreductase beta subunit: porB; pyruvate ferredoxin oxidoreductase delta subunit: porD; pyruvate ferredoxin oxidoreductase gamma subunit: porC.
2-Oxobutanoate <=> (S)-2-Aminobutanoate. (S)-2-Aminobutanoate + 2-Oxoglutarate <=> 2-Oxobutanoate + L-Glutamate (R10991, EC 2.6.1.42). Catalysed by branched-chain amino acid aminotransferase: ilvE.
(S)-3-Methyl-2-oxopentanoic acid => (S)-2-Methylbutanoyl-CoA. (S)-3-Methyl-2-oxopentanoic acid + CoA + NAD+ <=> (S)-2-Methylbutanoyl-CoA + CO2 + NADH + H+ (R03171, EC 1.2.1.25). Catalysed by dihydrolipoyl dehydrogenase: Abm4_0243.
Oxaloacetate <=> L-Aspartate. L-Aspartate + 2-Oxoglutarate <=> Oxaloacetate + L-Glutamate (R00355, EC 2.6.1.1). Catalysed by aspartate aminotransferase: Abm4_1295, Abm4_1452.
alpha-Isopropylmalate => (2R,3S)-3-Isopropylmalate. (2R,3S)-3-Isopropylmalate <=> alpha-Isopropylmalate (R10170, EC 4.2.1.33). Catalysed by 3-isopropylmalate/(R)-2-methylmalate dehydratase large subunit: leuC; 3-isopropylmalate/(R)-2-methylmalate dehydratase small subunit: leuD.
(2R,3S)-3-Isopropylmalate => 4-Methyl-2-oxopentanoate. (2R,3S)-3-Isopropylmalate + NAD+ <=> 4-Methyl-2-oxopentanoate + CO2 + NADH + H+ (R10052, EC 1.1.1.85). Catalysed by 3-isopropylmalate dehydrogenase: leuB.
4-Methyl-2-oxopentanoate <=> L-Leucine. L-Leucine + 2-Oxoglutarate <=> 4-Methyl-2-oxopentanoate + L-Glutamate (R01090, EC 2.6.1.42). Catalysed by branched-chain amino acid aminotransferase: ilvE.
4-Methyl-2-oxopentanoate => 3-Methylbutanoyl-CoA. 4-Methyl-2-oxopentanoate + CoA + NAD+ <=> 3-Methylbutanoyl-CoA + CO2 + NADH + H+ (R01651, EC 1.2.1.25). Catalysed by dihydrolipoyl dehydrogenase: Abm4_0243.
2-(2'-Methylthio)ethylmalic acid <=> 3-(2'-Methylthio)ethylmalic acid (R08620, EC 4.2.1.170). Catalysed by 3-isopropylmalate/(R)-2-methylmalate dehydratase large subunit: leuC.
Links 2-Oxo-5-methylthiopentanoic acid and Homomethionine. 2-Oxo-5-methylthiopentanoic acid + L-Amino acid <=> Homomethionine + 2-Oxo acid (R08622, EC 2.6.1.-). Catalysed by branched-chain amino acid aminotransferase: ilvE.
2-(3'-Methylthio)propylmalic acid <=> 3-(3'-Methylthio)propylmalic acid (R08624, EC 4.2.1.170). Catalysed by 3-isopropylmalate/(R)-2-methylmalate dehydratase large subunit: leuC.
Links 2-Oxo-6-methylthiohexanoic acid and Dihomomethionine. 2-Oxo-6-methylthiohexanoic acid + L-Amino acid <=> Dihomomethionine + 2-Oxo acid (R08626, EC 2.6.1.-). Catalysed by branched-chain amino acid aminotransferase: ilvE.
2-(4'-Methylthio)butylmalic acid <=> 3-(4'-Methylthio)butylmalic acid (R08628, EC 4.2.1.170). Catalysed by 3-isopropylmalate/(R)-2-methylmalate dehydratase large subunit: leuC.
2-(5'-Methylthio)pentylmalic acid <=> 3-(5'-Methylthio)pentylmalic acid (R08634, EC 4.2.1.170). Catalysed by 3-isopropylmalate/(R)-2-methylmalate dehydratase large subunit: leuC.
2-(6'-Methylthio)hexylmalic acid <=> 3-(6'-Methylthio)hexylmalic acid (R08641, EC 4.2.1.170). Catalysed by 3-isopropylmalate/(R)-2-methylmalate dehydratase large subunit: leuC.
2-(7'-Methylthio)heptylmalic acid <=> 3-(7'-Methylthio)heptylmalic acid (R08645, EC 4.2.1.170). Catalysed by 3-isopropylmalate/(R)-2-methylmalate dehydratase large subunit: leuC.

[Modules complete in this genome]
Valine/isoleucine biosynthesis, pyruvate => valine / 2-oxobutanoate => isoleucine (M00019)
Ornithine biosynthesis, glutamate => ornithine (M00028)
Isoleucine biosynthesis, pyruvate => 2-oxobutanoate (M00535)
2-Oxocarboxylic acid chain extension, 2-oxoglutarate => 2-oxoadipate => 2-oxopimelate => 2-oxosuberate (M00608)
Leucine biosynthesis, 2-oxoisovalerate => 2-oxoisocaproate (M00432)
Pyruvate oxidation, pyruvate => acetyl-CoA (M00307)

[Related pathways]
Citrate cycle (TCA cycle); Arginine biosynthesis; Alanine, aspartate and glutamate metabolism; Glycine, serine and threonine metabolism; Cysteine and methionine metabolism; Valine, leucine and isoleucine biosynthesis; Lysine biosynthesis; Lysine degradation; Pyruvate metabolism; Propanoate metabolism; Methane metabolism
